Carbon fixation in photosynthetic organisms in an organism or community that the file does not name
Subsystem of HOT1A3_5OrMore_gapfill_model_SEED_model (wosnat/HOT1A3-model), a genome-scale metabolic model of an organism or community that the file does not name. It holds 3 reactions and 3 genes.
The model file names no subsystems; reactions are grouped by the subsystem or pathway that their identifiers have in BiGG, VMH, KEGG or MetaCyc, so a group may be only a fragment of its pathway.

1. Sedoheptulose 1,7-bisphosphate D-glyceraldehyde-3-phosphate-lyase (rxn01334_c0), EC 4.1.2.-, 4.1.2.13
   Sedoheptulose 1,7-bisphosphate ⇌ Glycerone-phosphate + D-Erythrose4-phosphate  (cytosol_0)
   Genes: ACZ81_RS03955

2. D Fructose 6 phosphate D glyceraldehyde 3 phosphate glycolaldehyde transferase (rxn00785_c0), EC 2.2.1.1
   D-fructose-6-phosphate + Glyceraldehyde3-phosphate ⇌ D-Xylulose5-phosphate + D-Erythrose4-phosphate  (cytosol_0)
   Genes: ACZ81_RS03935

3. ATP:D-ribulose-5-phosphate 1-phosphotransferase (rxn01111_c0), EC 2.7.1.19
   ATP + D-Ribulose5-phosphate → ADP + H+ + D-Ribulose 1,5-bisphosphate  (cytosol_0)
   Genes: ACZ81_RS19230

Genes: ACZ81_RS03955, ACZ81_RS03935, ACZ81_RS19230